CoA synthesis in Salmonella enterica subsp enterica serovar Enteritidis str SE10
Subsystem of AGORA2 Salmonella enterica subsp enterica serovar Enteritidis str SE10, a genome-scale metabolic model of Salmonella enterica subsp enterica serovar Enteritidis str SE10, version 2.01. It holds 13 reactions and 12 genes.

1. ATP:Pantothenate 4-Phosphotransferase, EC 2.7.1.33
   ATP + pantetheine <=> ADP + proton + Pantetheine 4-phosphate  (cytosol)
   Genes: 696865.3.665_7.peg

2. Phosphopantetheine Adenylyltransferase (Ec 2.7.7.3)
   ATP + proton + Pantetheine 4-phosphate => Dephospho-CoA + Diphosphate  (cytosol)
   Genes: 696865.3.3884_15.peg

3. Dephospho Coenzyme A Kinase, EC 2.7.1.24
   ATP + Dephospho-CoA => ADP + Coenzyme A + proton  (cytosol)
   Genes: 696865.3.4041_12.peg

4. 2 dehydropantoate formaldehyde lyase 3 methyl 2 oxobutanoate forming
   2-Dehydropantoate <=> 3-methyl-2-oxobutanoate + formaldehyde  (cytosol)
   Genes: SEE10_RS39340

5. 3-methyl-2-oxobutanoate hydroxymethyltransferase, EC 2.1.2.11
   3-methyl-2-oxobutanoate + Water + 5,10-Methylenetetrahydrofolate => 2-Dehydropantoate + 5,6,7,8-Tetrahydrofolate  (cytosol)
   Genes: 696865.3.4586.peg

6. 2-dehydropantoate 2-reductase, EC 1.1.1.169
   2-Dehydropantoate + proton + Nicotinamide adenine dinucleotide phosphate - reduced => Nicotinamide adenine dinucleotide phosphate + (R)-Pantoate  (cytosol)
   Genes: 696865.3.3218.peg or 696865.3.479.peg

7. pantothenate synthase, EC 6.3.2.1
   beta-alanine + ATP + (R)-Pantoate => AMP + proton + (R)-Pantothenate + Diphosphate  (cytosol)
   Genes: 696865.3.4587.peg

8. Pantothenate Kinase, EC 2.7.1.33
   ATP + (R)-Pantothenate => D-4-Phosphopantothenate + ADP + proton  (cytosol)
   Genes: 696865.3.665_7.peg

9. Phosphopantothenate-Cysteine Ligase, EC 6.3.2.-, 6.3.2.5
   D-4-Phosphopantothenate + ATP + L-cysteine => N-((R)-4-Phosphopantothenoyl)-L-cysteine + AMP + proton + Diphosphate  (cytosol)
   Genes: SEE10_RS42895

10. Phosphopantothenoylcysteine Decarboxylase, EC 4.1.1.36
   N-((R)-4-Phosphopantothenoyl)-L-cysteine + proton => Carbon dioxide + Pantetheine 4-phosphate  (cytosol)
   Genes: 696865.3.3889.peg

11. (R)-4-Phosphopantothenate:L-Cysteine Ligase Ec:6.3.2.5
   D-4-Phosphopantothenate + CTP + L-cysteine => N-((R)-4-Phosphopantothenoyl)-L-cysteine + CMP + proton + Diphosphate  (cytosol)
   Genes: 696865.3.3889.peg

12. acyl-carrier protein synthase, EC 2.7.8.7
   apoprotein + Coenzyme A => acyl carrier protein + proton + adenosine 3,5-bismonophosphate(4-)  (cytosol)
   Genes: SEE10_RS39735

13. [acyl-carrier-protein] phosphodiesterase, EC 3.1.4.14
   acyl carrier protein + Water => apoprotein + proton + Pantetheine 4-phosphate  (cytosol)
   Genes: SEE10_RS38015